One subsystem of Roseibacterium-elongatum (paromita98/RECONSTRUCTION-OF-GENOME-SCALE-METABOLIC-MODEL), a genome-scale metabolic model of Roseicyclus elongatus: 33 reactions and 1 gene.

1. Butanoate:CoA ligase (AMP-forming), EC 6.2.1.3
   ATP + CoA + Butyrate → PPi + H+ + AMP + Butyryl-CoA  (cytosol)
   Genes: NZ_CP004372_1_176448_174988

2. Palmitate:CoA ligase (AMP-forming), EC 6.2.1.3
   ATP + CoA + Palmitate → PPi + H+ + AMP + Palmitoyl-CoA  (cytosol)
   Genes: NZ_CP004372_1_176448_174988

3. FACOAL140(ISO), EC 6.2.1.3
   ATP + CoA + fa1 → PPi + AMP + fa1coa  (cytosol)
   Genes: NZ_CP004372_1_176448_174988

4. FACOAL150(anteiso), EC 6.2.1.3
   ATP + CoA + fa4 → PPi + AMP + fa4coa  (cytosol)
   Genes: NZ_CP004372_1_176448_174988

5. FACOAL150(ISO), EC 6.2.1.3
   ATP + CoA + fa3 → PPi + AMP + fa3coa  (cytosol)
   Genes: NZ_CP004372_1_176448_174988

6. FACOAL160(ISO), EC 6.2.1.3
   ATP + CoA + fa6 → PPi + AMP + fa6coa  (cytosol)
   Genes: NZ_CP004372_1_176448_174988

7. FACOAL170(anteiso), EC 6.2.1.3
   ATP + CoA + fa12 → PPi + AMP + fa12coa  (cytosol)
   Genes: NZ_CP004372_1_176448_174988

8. FACOAL170(ISO), EC 6.2.1.3
   ATP + CoA + fa11 → PPi + AMP + fa11coa  (cytosol)
   Genes: NZ_CP004372_1_176448_174988

9. acyl-coenzyme A ligase, EC 6.2.1.3
   ATP + CoA + Myristic acid → PPi + H+ + AMP + Myristoyl-CoA  (cytosol)
   Genes: NZ_CP004372_1_176448_174988

10. fatty-acid-CoA ligase (decanoate transport via vectoral Co-A coupling), EC 6.2.1.3
   ATP [cytosol] + CoA [cytosol] + H+ [extracellular space] + Decanoate [extracellular space] → PPi [cytosol] + 2 H+ [cytosol] + AMP [cytosol] + Decanoyl-CoA [cytosol]
   Genes: NZ_CP004372_1_176448_174988

11. fatty-acid-CoA ligase (dodecanoate transport via vectoral Co-A coupling), EC 6.2.1.3
   ATP [cytosol] + CoA [cytosol] + H+ [extracellular space] + ddca [extracellular space] → PPi [cytosol] + 2 H+ [cytosol] + AMP [cytosol] + Lauroyl-CoA [cytosol]
   Genes: NZ_CP004372_1_176448_174988

12. fatty-acid-CoA ligase (tetradecanoate transport via vectoral Co-A coupling), EC 6.2.1.3
   ATP [cytosol] + CoA [cytosol] + H+ [extracellular space] + Myristic acid [extracellular space] → PPi [cytosol] + 2 H+ [cytosol] + AMP [cytosol] + Myristoyl-CoA [cytosol]
   Genes: NZ_CP004372_1_176448_174988

13. fatty-acid-CoA ligase (tetradecenoate transport via vectoral Co-A coupling), EC 6.2.1.3
   ATP [cytosol] + CoA [cytosol] + H+ [extracellular space] + tetradecenoate [extracellular space] → PPi [cytosol] + H+ [cytosol] + AMP [cytosol] + Tetradecenoyl-CoA [cytosol]
   Genes: NZ_CP004372_1_176448_174988

14. fatty-acid-CoA ligase (hexadecanoate transport via vectoral Co-A coupling), EC 6.2.1.3
   ATP [cytosol] + CoA [cytosol] + H+ [extracellular space] + Palmitate [extracellular space] → PPi [cytosol] + 2 H+ [cytosol] + AMP [cytosol] + Palmitoyl-CoA [cytosol]
   Genes: NZ_CP004372_1_176448_174988

15. fatty-acid-CoA ligase (hexadecenoate transport via vectoral Co-A coupling), EC 6.2.1.3
   ATP [cytosol] + CoA [cytosol] + H+ [extracellular space] + hexadecenoate [extracellular space] → PPi [cytosol] + H+ [cytosol] + AMP [cytosol] + Hexadecenoyl-CoA [cytosol]
   Genes: NZ_CP004372_1_176448_174988

16. fatty-acid-CoA ligase (octadecanoate transport via vectoral Co-A coupling), EC 6.2.1.3
   ATP [cytosol] + CoA [cytosol] + H+ [extracellular space] + ocdca [extracellular space] → PPi [cytosol] + 2 H+ [cytosol] + AMP [cytosol] + strcoa [cytosol]
   Genes: NZ_CP004372_1_176448_174988

17. fatty-acid-CoA ligase (octadecenoate transport via vectoral Co-A coupling), EC 6.2.1.3
   ATP [cytosol] + CoA [cytosol] + H+ [extracellular space] + octadecenoate [extracellular space] → PPi [cytosol] + H+ [cytosol] + AMP [cytosol] + Octadecenoyl-CoA [cytosol]
   Genes: NZ_CP004372_1_176448_174988

18. fatty-acid-CoA ligase (hexanoate transport via vectoral Co-A coupling), EC 6.2.1.3
   ATP [cytosol] + CoA [cytosol] + H+ [extracellular space] + Hexanoate [extracellular space] → PPi [cytosol] + 2 H+ [cytosol] + AMP [cytosol] + Hexanoyl-CoA [cytosol]
   Genes: NZ_CP004372_1_176448_174988

19. fatty-acid-CoA ligase (octanoate transport via vectoral Co-A coupling), EC 6.2.1.3
   ATP [cytosol] + CoA [cytosol] + H+ [extracellular space] + octanoate [extracellular space] → PPi [cytosol] + 2 H+ [cytosol] + AMP [cytosol] + Octanoyl-CoA [cytosol]
   Genes: NZ_CP004372_1_176448_174988

20. octanoyl-CoA ligase, EC 6.2.1.3
   ATP + CoA + octanoate → PPi + H+ + AMP + Octanoyl-CoA  (cytosol)
   Genes: NZ_CP004372_1_176448_174988

21. fatty-acid--CoA ligase (octadecynoate), EC 6.2.1.3
   ATP + CoA + octadecynoate → PPi + AMP + Octadecynoyl-CoA  (cytosol)
   Genes: NZ_CP004372_1_176448_174988

22. acyl-coenzyme A ligase, EC 6.2.1.3
   ATP + CoA + ocdca → PPi + H+ + AMP + strcoa  (cytosol)
   Genes: NZ_CP004372_1_176448_174988

23. acyl-coenzyme A ligase, EC 6.2.1.3
   ATP + CoA + ddca → PPi + H+ + AMP + Lauroyl-CoA  (cytosol)
   Genes: NZ_CP004372_1_176448_174988

24. fatty-acid--CoA ligase (decanoate), peroxisomal, EC 6.2.1.3
   ATP + CoA + Decanoate → PPi + H+ + AMP + Decanoyl-CoA  (cytosol)
   Genes: NZ_CP004372_1_176448_174988

25. fatty-acid--CoA ligase (Iso-C16:1), EC 6.2.1.3
   ATP + CoA + Fatty acid (Iso-C16:1) ⇌ PPi + H+ + AMP + Iso-C16:1 CoA  (cytosol)
   Genes: NZ_CP004372_1_176448_174988

26. fatty-acid--CoA ligase (anteiso-C17:1), EC 6.2.1.3
   ATP + CoA + Fatty acid (Anteiso-C17:1) ⇌ PPi + H+ + AMP + Anteiso-C17:1 CoA  (cytosol)
   Genes: NZ_CP004372_1_176448_174988

27. fatty-acid--CoA ligase (Iso-C17:1), EC 6.2.1.3
   ATP + CoA + Fatty acid (Iso-C17:1) ⇌ PPi + H+ + AMP + Iso-C17:1 CoA  (cytosol)
   Genes: NZ_CP004372_1_176448_174988

28. fatty-acid--CoA ligase (Iso-C14:0), EC 6.2.1.3
   ATP + CoA + fa1 → PPi + AMP + Iso-C14:0 CoA  (cytosol)
   Genes: NZ_CP004372_1_176448_174988

29. fatty-acid--CoA ligase (anteiso-C15:0), EC 6.2.1.3
   ATP + CoA + fa4 → PPi + AMP + Anteiso-C15:0 CoA  (cytosol)
   Genes: NZ_CP004372_1_176448_174988

30. fatty-acid--CoA ligase (Iso-C15:0), EC 6.2.1.3
   ATP + CoA + fa3 → PPi + AMP + Iso-C15:0 CoA  (cytosol)
   Genes: NZ_CP004372_1_176448_174988

31. fatty-acid--CoA ligase (Iso-C16:0), EC 6.2.1.3
   ATP + CoA + fa6 → PPi + AMP + Iso-C16:0 CoA  (cytosol)
   Genes: NZ_CP004372_1_176448_174988

32. fatty-acid--CoA ligase (Iso-C17:0), EC 6.2.1.3
   ATP + CoA + fa11 → PPi + AMP + Iso-C17:0 CoA  (cytosol)
   Genes: NZ_CP004372_1_176448_174988

33. acyl coa transferase (c18:1(c9)), EC 6.2.1.3
   ATP + CoA + Oleate → PPi + H+ + AMP + cis-octadec-9-enoyl-coa  (cytosol)
   Genes: NZ_CP004372_1_176448_174988

Subsystem: long-chain fatty acid activation